One subsystem of Path2Models BMID000000142085, a genome-scale metabolic model of Salmonella enterica subsp. enterica serovar Heidelberg str. B182: 21 reactions and 41 genes.
The model assigns no subsystems; reactions are grouped by the KEGG pathway of their KEGG reaction, so a group may be only a fragment of its pathway. Arrows are two-way because the pipeline did not curate directions.

1. Acetyl-CoA:acetyl-CoA C-acetyltransferase, EC 2.3.1.16, 2.3.1.9
   CoA + acetoacetyl-CoA(4-) <-> 2 acetyl-CoA(4-)  (intracellular)
   Genes: SU5_03509

2. Acetyl-CoA:carbon-dioxide ligase (ADP-forming), EC 6.4.1.2
   H(+) + malonyl-CoA(5-) + ADP + phosphate <-> acetyl-CoA(4-) + ATP + bicarbonate  (intracellular)
   Genes: SU5_02961 or SU5_03863 or SU5_03864 or SU5_0881

3. 3-Hydroxypropionyl-CoA hydro-lyase, EC 4.2.1.116, 4.2.1.17
   H2O + acryloyl-CoA(4-) <-> 3-hydroxypropanoyl-CoA(4-)  (intracellular)
   Genes: SU5_02983 or SU5_091 or MetaCyc_GH9O_3218_MONOMER

4. beta-alanine:2-oxoglutarate aminotransferase, EC 2.6.1.19, 2.6.1.55
   3-oxopropanoate + L-glutamate <-> beta-alanine zwitterion + 2-oxoglutarate  (intracellular)
   Genes: SU5_03277 or MetaCyc_GH9O_3460_MONOMER

5. L-Alanine:3-oxopropanoate aminotransferase, EC 2.6.1.18
   3-oxopropanoate + L-alanine zwitterion <-> beta-alanine zwitterion + pyruvate  (intracellular)
   Genes: SU5_03277

6. (2S,3R)-3-hydroxybutane-1,2,3-tricarboxylate pyruvate-lyase (succinate-forming), EC 4.1.3.30
   pyruvate + succinate(2-) <-> (2S,3R)-3-hydroxybutane-1,2,3-tricarboxylate  (intracellular)
   Genes: SU5_01060 or MetaCyc_GH9O_3222_MONOMER

7. (2S,3R)-3-Hydroxybutane-1,2,3-tricarboxylate hydro-lyase, EC 4.2.1.99
   (2S,3R)-3-hydroxybutane-1,2,3-tricarboxylate <-> (Z)-but-2-ene-1,2,3-tricarboxylate + H2O  (intracellular)
   Genes: SU5_0793 or MetaCyc_GH9O_196_MONOMER

8. 2-Hydroxybutane-1,2,3-tricarboxylate hydro-lyase, EC 4.2.1.79
   (2R,3S)-2-methylcitrate <-> (Z)-but-2-ene-1,2,3-tricarboxylate + H2O  (intracellular)
   Genes: SU5_01062

9. glycerone-phosphate phosphate-lyase (methylglyoxal-forming), EC 4.2.3.3
   methylglyoxal + phosphate <-> glycerone phosphate  (intracellular)
   Genes: SU5_01711 or MetaCyc_GH9O_2478_MONOMER

10. Propane-1,2-diol:NAD+ oxidoreductase, EC 1.1.1.77
   H(+) + NADH(2-) + (S)-lactaldehyde <-> propane-1,2-diol + NAD(+)  (intracellular)
   Genes: SU5_03462

11. propane-1,2-diol hydro-lyase, EC 4.2.1.28
   H2O + propanal <-> propane-1,2-diol  (intracellular)
   Genes: SU5_02634 or SU5_02635 or SU5_02636

12. Propane-1,3-diol:NAD+ 1-oxidoreductase, EC 1.1.1.1, 1.1.1.202
   H(+) + NADH(2-) + propanal <-> propan-1-ol + NAD(+)  (intracellular)
   Genes: SU5_02646 or MetaCyc_GH9O_1491_MONOMER or MetaCyc_GH9O_1728_MONOMER or MetaCyc_GH9O_2684_MONOMER

13. propanal:NAD+ oxidoreductase (CoA-acylating), EC 1.2.1.10, 1.2.1.27
   H(+) + NADH(2-) + propionyl-CoA(4-) <-> CoA + NAD(+) + propanal  (intracellular)
   Genes: SU5_02645

14. ATP:propanoate phosphotransferase, EC 2.7.2.1, 2.7.2.15
   ATP + propionate <-> propanoyl phosphate + ADP  (intracellular)
   Genes: SU5_03736 or SU5_02651 or SU5_02931 or MetaCyc_GH9O_1045_MONOMER or MetaCyc_GH9O_4035_MONOMER

15. propanoyl-CoA:phosphate propanoyltransferase, EC 2.3.1.8, 2.3.1.n10
   CoA + propanoyl phosphate <-> propionyl-CoA(4-) + phosphate  (intracellular)
   Genes: SU5_02932 or SU5_02641

16. propanoyl-CoA:formate C-propanoyltransferase, EC 2.3.1.54
   formate + propionyl-CoA(4-) <-> CoA + 2-oxobutanoate  (intracellular)
   Genes: SU5_01511 or SU5_01602 or SU5_03735

17. Propionyladenylate:CoA propionyltransferase, EC 6.2.1.1, 6.2.1.17
   H(+) + AMP + propionyl-CoA(4-) <-> CoA + propanoyl-AMP(1-)  (intracellular)
   Genes: SU5_01063 or SU5_0348

18. ATP:propanoate adenylyltransferase, EC 2.8.3.1, 6.2.1.1, 6.2.1.17
   H(+) + ATP + propionate <-> diphosphate(3-) + propanoyl-AMP(1-)  (intracellular)
   Genes: SU5_01063 or SU5_0348

19. propanoyl-CoA:oxaloacetate C-propanoyltransferase (thioester-hydrolysing, 1-carboxyethyl-forming), EC 2.3.3.5, 4.1.3.31
   H2O + oxaloacetate + propionyl-CoA(4-) <-> H(+) + (2R,3S)-2-methylcitrate + CoA  (intracellular)
   Genes: SU5_01061

20. Succinate:CoA ligase (ADP-forming), EC 6.2.1.4, 6.2.1.5
   ADP + phosphate + succinyl-CoA(5-) <-> CoA + succinate(2-) + ATP  (intracellular)
   Genes: SU5_01417 or SU5_01418

21. Succinate:CoA ligase (GDP-forming), EC 6.2.1.4
   H(+) + CoA + succinate(2-) + GTP <-> GDP(2-) + phosphate + succinyl-CoA(5-)  (intracellular)
   Genes: SU5_01417 or SU5_01418

Genes: SU5_01417, SU5_01418, SU5_03509, SU5_02983, SU5_091, MetaCyc_GH9O_3218_MONOMER, SU5_03277, MetaCyc_GH9O_3460_MONOMER, SU5_02634, SU5_02635, SU5_02636, SU5_02646, MetaCyc_GH9O_1491_MONOMER, MetaCyc_GH9O_1728_MONOMER, MetaCyc_GH9O_2684_MONOMER, SU5_02645, SU5_01711, MetaCyc_GH9O_2478_MONOMER, SU5_03462, SU5_02961, SU5_03863, SU5_03864, SU5_0881, SU5_02932, SU5_02641, SU5_01511, SU5_01602, SU5_03735, SU5_03736, SU5_02651, SU5_02931, MetaCyc_GH9O_1045_MONOMER, MetaCyc_GH9O_4035_MONOMER, SU5_01062, SU5_0793, MetaCyc_GH9O_196_MONOMER, SU5_01063, SU5_0348, SU5_01060, MetaCyc_GH9O_3222_MONOMER, SU5_01061

Subsystem: Propanoate metabolism